HS_578T (SysBioChalmers/EnzymeConstrained_humanModels): Protein assembly
Organism: Homo sapiens
8 reactions and 5 genes.

- 1827 ATP + 13 glycyl-tRNA(gly) + 1828 H2O + 63 L-alanyl-tRNA(ala) + 27 L-arginyl-tRNA(arg) + 17 L-asparaginyl-tRNA(asn) + 36 L-aspartyl-tRNA(asp) + 35 L-cysteinyl-tRNA(cys) + 20 L-glutaminyl-tRNA(gln) + 62 L-glutamyl-tRNA(glu) + 16 L-histidyl-tRNA(his) + 9 L-isoleucyl-tRNA(ile) + 64 L-leucyl-tRNA(leu) + 60 L-lysyl-tRNA(lys) + 7 L-methionyl-tRNA(met) + 35 L-phenylalanyl-tRNA(phe) + 24 L-prolyl-tRNA(pro) + 28 L-seryl-tRNA(ser) + 29 L-threonyl-tRNA(thr) + 2 L-tryptophanyl-tRNA(trp) + 19 L-tyrosyl-tRNA(tyr) + 43 L-valyl-tRNA(val) => 1827 ADP + albumin + 2425 H+ + 1827 Pi + 63 tRNA(ala) + 27 tRNA(arg) + 17 tRNA(asn) + 36 tRNA(asp) + 35 tRNA(cys) + 20 tRNA(gln) + 62 tRNA(glu) + 13 tRNA(gly) + 16 tRNA(his) + 9 tRNA(ile) + 64 tRNA(leu) + 60 tRNA(lys) + 7 tRNA(met) + 35 tRNA(phe) + 24 tRNA(pro) + 28 tRNA(ser) + 29 tRNA(thr) + 2 tRNA(trp) + 19 tRNA(tyr) + 43 tRNA(val) in the cytosol. HMR_5151, encoded by ALB.
- 372 ATP + 6 glycyl-tRNA(gly) + 373 H2O + 11 L-alanyl-tRNA(ala) + 9 L-arginyl-tRNA(arg) + L-asparaginyl-tRNA(asn) + 8 L-aspartyl-tRNA(asp) + 2 L-cysteinyl-tRNA(cys) + 7 L-glutaminyl-tRNA(gln) + 5 L-glutamyl-tRNA(glu) + L-histidyl-tRNA(his) + 4 L-isoleucyl-tRNA(ile) + 20 L-leucyl-tRNA(leu) + 4 L-lysyl-tRNA(lys) + 5 L-methionyl-tRNA(met) + 3 L-phenylalanyl-tRNA(phe) + 9 L-prolyl-tRNA(pro) + 8 L-seryl-tRNA(ser) + 6 L-threonyl-tRNA(thr) + 4 L-tyrosyl-tRNA(tyr) + 11 L-valyl-tRNA(val) => 372 ADP + apo-[ACP] + 496 H+ + 372 Pi + 11 tRNA(ala) + 9 tRNA(arg) + tRNA(asn) + 8 tRNA(asp) + 2 tRNA(cys) + 7 tRNA(gln) + 5 tRNA(glu) + 6 tRNA(gly) + tRNA(his) + 4 tRNA(ile) + 20 tRNA(leu) + 4 tRNA(lys) + 5 tRNA(met) + 3 tRNA(phe) + 9 tRNA(pro) + 8 tRNA(ser) + 6 tRNA(thr) + 4 tRNA(tyr) + 11 tRNA(val) in the cytosol. HMR_5155, no gene assigned.
- 261 ATP + 3 glycyl-tRNA(gly) + 262 H2O + 3 L-alanyl-tRNA(ala) + L-arginyl-tRNA(arg) + L-asparaginyl-tRNA(asn) + 13 L-aspartyl-tRNA(asp) + L-cysteinyl-tRNA(cys) + 3 L-glutaminyl-tRNA(gln) + 9 L-glutamyl-tRNA(glu) + L-histidyl-tRNA(his) + 8 L-isoleucyl-tRNA(ile) + 10 L-leucyl-tRNA(leu) + 7 L-lysyl-tRNA(lys) + 5 L-methionyl-tRNA(met) + 3 L-phenylalanyl-tRNA(phe) + 5 L-prolyl-tRNA(pro) + 3 L-seryl-tRNA(ser) + L-threonyl-tRNA(thr) + 4 L-tyrosyl-tRNA(tyr) + 6 L-valyl-tRNA(val) => 261 ADP + 334 H+ + mitoApo-[ACP] + 261 Pi + 3 tRNA(ala) + tRNA(arg) + tRNA(asn) + 13 tRNA(asp) + tRNA(cys) + 3 tRNA(gln) + 9 tRNA(glu) + 3 tRNA(gly) + tRNA(his) + 8 tRNA(ile) + 10 tRNA(leu) + 7 tRNA(lys) + 5 tRNA(met) + 3 tRNA(phe) + 5 tRNA(pro) + 3 tRNA(ser) + tRNA(thr) + 4 tRNA(tyr) + 6 tRNA(val) in the cytosol. HMR_5156, no gene assigned.
- 249 ATP + 3 glycyl-tRNA(gly) + 250 H2O + 5 L-alanyl-tRNA(ala) + 4 L-arginyl-tRNA(arg) + L-asparaginyl-tRNA(asn) + 4 L-aspartyl-tRNA(asp) + 3 L-glutaminyl-tRNA(gln) + 8 L-glutamyl-tRNA(glu) + 4 L-isoleucyl-tRNA(ile) + 12 L-leucyl-tRNA(leu) + 9 L-lysyl-tRNA(lys) + 2 L-methionyl-tRNA(met) + 4 L-phenylalanyl-tRNA(phe) + 4 L-prolyl-tRNA(pro) + 9 L-seryl-tRNA(ser) + 3 L-threonyl-tRNA(thr) + L-tryptophanyl-tRNA(trp) + 7 L-valyl-tRNA(val) => 249 ADP + apoC1 + 333 H+ + 249 Pi + 5 tRNA(ala) + 4 tRNA(arg) + tRNA(asn) + 4 tRNA(asp) + 3 tRNA(gln) + 8 tRNA(glu) + 3 tRNA(gly) + 4 tRNA(ile) + 12 tRNA(leu) + 9 tRNA(lys) + 2 tRNA(met) + 4 tRNA(phe) + 4 tRNA(pro) + 9 tRNA(ser) + 3 tRNA(thr) + tRNA(trp) + 7 tRNA(val) in the cytosol. HMR_5157, encoded by APOC1.
- 2094 ATP + 52 glycyl-tRNA(gly) + 2095 H2O + 61 L-alanyl-tRNA(ala) + 27 L-arginyl-tRNA(arg) + 34 L-asparaginyl-tRNA(asn) + 45 L-aspartyl-tRNA(asp) + 40 L-cysteinyl-tRNA(cys) + 17 L-glutaminyl-tRNA(gln) + 42 L-glutamyl-tRNA(glu) + 19 L-histidyl-tRNA(his) + 15 L-isoleucyl-tRNA(ile) + 65 L-leucyl-tRNA(leu) + 58 L-lysyl-tRNA(lys) + 10 L-methionyl-tRNA(met) + 28 L-phenylalanyl-tRNA(phe) + 32 L-prolyl-tRNA(pro) + 41 L-seryl-tRNA(ser) + 30 L-threonyl-tRNA(thr) + 8 L-tryptophanyl-tRNA(trp) + 26 L-tyrosyl-tRNA(tyr) + 48 L-valyl-tRNA(val) => m00186c + 2094 ADP + 2790 H+ + 2094 Pi + 61 tRNA(ala) + 27 tRNA(arg) + 34 tRNA(asn) + 45 tRNA(asp) + 40 tRNA(cys) + 17 tRNA(gln) + 42 tRNA(glu) + 52 tRNA(gly) + 19 tRNA(his) + 15 tRNA(ile) + 65 tRNA(leu) + 58 tRNA(lys) + 10 tRNA(met) + 28 tRNA(phe) + 32 tRNA(pro) + 41 tRNA(ser) + 30 tRNA(thr) + 8 tRNA(trp) + 26 tRNA(tyr) + 48 tRNA(val) in the cytosol. HMR_5164, encoded by TFRC.
- 951 ATP + 18 glycyl-tRNA(gly) + 952 H2O + 39 L-alanyl-tRNA(ala) + 34 L-arginyl-tRNA(arg) + L-asparaginyl-tRNA(asn) + 11 L-aspartyl-tRNA(asp) + 2 L-cysteinyl-tRNA(cys) + 32 L-glutaminyl-tRNA(gln) + 40 L-glutamyl-tRNA(glu) + 2 L-histidyl-tRNA(his) + 2 L-isoleucyl-tRNA(ile) + 41 L-leucyl-tRNA(leu) + 13 L-lysyl-tRNA(lys) + 8 L-methionyl-tRNA(met) + 4 L-phenylalanyl-tRNA(phe) + 8 L-prolyl-tRNA(pro) + 14 L-seryl-tRNA(ser) + 12 L-threonyl-tRNA(thr) + 8 L-tryptophanyl-tRNA(trp) + 4 L-tyrosyl-tRNA(tyr) + 24 L-valyl-tRNA(val) => 951 ADP + apoE + 1264 H+ + 951 Pi + 39 tRNA(ala) + 34 tRNA(arg) + tRNA(asn) + 11 tRNA(asp) + 2 tRNA(cys) + 32 tRNA(gln) + 40 tRNA(glu) + 18 tRNA(gly) + 2 tRNA(his) + 2 tRNA(ile) + 41 tRNA(leu) + 13 tRNA(lys) + 8 tRNA(met) + 4 tRNA(phe) + 8 tRNA(pro) + 14 tRNA(ser) + 12 tRNA(thr) + 8 tRNA(trp) + 4 tRNA(tyr) + 24 tRNA(val) in the cytosol. HMR_5165, encoded by APOE.
- 801 ATP + 11 glycyl-tRNA(gly) + 802 H2O + 23 L-alanyl-tRNA(ala) + 17 L-arginyl-tRNA(arg) + 5 L-asparaginyl-tRNA(asn) + 16 L-aspartyl-tRNA(asp) + 19 L-glutaminyl-tRNA(gln) + 30 L-glutamyl-tRNA(glu) + 6 L-histidyl-tRNA(his) + 41 L-leucyl-tRNA(leu) + 22 L-lysyl-tRNA(lys) + 4 L-methionyl-tRNA(met) + 8 L-phenylalanyl-tRNA(phe) + 10 L-prolyl-tRNA(pro) + 16 L-seryl-tRNA(ser) + 12 L-threonyl-tRNA(thr) + 5 L-tryptophanyl-tRNA(trp) + 7 L-tyrosyl-tRNA(tyr) + 15 L-valyl-tRNA(val) => 801 ADP + apoA1 + 1061 H+ + 801 Pi + 23 tRNA(ala) + 17 tRNA(arg) + 5 tRNA(asn) + 16 tRNA(asp) + 19 tRNA(gln) + 30 tRNA(glu) + 11 tRNA(gly) + 6 tRNA(his) + 41 tRNA(leu) + 22 tRNA(lys) + 4 tRNA(met) + 8 tRNA(phe) + 10 tRNA(pro) + 16 tRNA(ser) + 12 tRNA(thr) + 5 tRNA(trp) + 7 tRNA(tyr) + 15 tRNA(val) in the cytosol. HMR_5166 (EC 3.4.24.19), encoded by BMP1.
- 855 ATP + 21 glycyl-tRNA(gly) + 856 H2O + 21 L-alanyl-tRNA(ala) + 20 L-arginyl-tRNA(arg) + 11 L-asparaginyl-tRNA(asn) + 10 L-aspartyl-tRNA(asp) + 5 L-cysteinyl-tRNA(cys) + 17 L-glutaminyl-tRNA(gln) + 22 L-glutamyl-tRNA(glu) + 6 L-histidyl-tRNA(his) + 10 L-isoleucyl-tRNA(ile) + 31 L-leucyl-tRNA(leu) + 19 L-lysyl-tRNA(lys) + 12 L-methionyl-tRNA(met) + 6 L-phenylalanyl-tRNA(phe) + 12 L-prolyl-tRNA(pro) + 20 L-seryl-tRNA(ser) + 12 L-threonyl-tRNA(thr) + 5 L-tryptophanyl-tRNA(trp) + 4 L-tyrosyl-tRNA(tyr) + 21 L-valyl-tRNA(val) => 855 ADP + 1147 H+ + 855 Pi + STAR + 21 tRNA(ala) + 20 tRNA(arg) + 11 tRNA(asn) + 10 tRNA(asp) + 5 tRNA(cys) + 17 tRNA(gln) + 22 tRNA(glu) + 21 tRNA(gly) + 6 tRNA(his) + 10 tRNA(ile) + 31 tRNA(leu) + 19 tRNA(lys) + 12 tRNA(met) + 6 tRNA(phe) + 12 tRNA(pro) + 20 tRNA(ser) + 12 tRNA(thr) + 5 tRNA(trp) + 4 tRNA(tyr) + 21 tRNA(val) in the cytosol. HMR_5169, no gene assigned.